One subsystem of AGORA2 Streptococcus agalactiae GB00601, a genome-scale metabolic model of Streptococcus agalactiae GB00601, version 2.01: 174 reactions and 3 genes.

1. 1-hydroxy S-ibuprofen beta-glucuronidase
   1-hydroxy S-ibuprofen-glucuronide + H2O → 1-hydroxy S-ibuprofen + D-glucuronate + H+  (cytosol)
   Genes: 1154923.3.1935_56.peg

2. 1-OH-midazolam-glucuronide beta-glucuronidase
   1-OH-midazolam-glucuronide + H2O → 1-OH-midazolam + D-glucuronate  (cytosol)
   Genes: 1154923.3.1935_56.peg

3. 2-hydroxy-atorvastatin-acyl-glucuronide beta-glucuronidase
   2-hydroxy-atorvastatin-acyl-glucuronide + H2O → 2-hydroxy-atorvastatin-acid / ortho-hydroxy-atorvastatin acid + D-glucuronate + H+  (cytosol)
   Genes: 1154923.3.1935_56.peg

4. 2-hydroxy-atorvastatin-lactone-glucuronide beta-glucuronidase
   2-hydroxy-atorvastatin-lactone-glucuronide + H2O → 2-hydroxy-atorvastatin-lactone / ortho-hydroxy-atorvastatin lactone + D-glucuronate  (cytosol)
   Genes: 1154923.3.1935_56.peg

5. 2-hydroxy-S-ibuprofen beta-glucuronidase
   2-hydroxy S-ibuprofen-glucuronide + H2O → 2-hydroxy-S-ibuprofen + D-glucuronate + H+  (cytosol)
   Genes: 1154923.3.1935_56.peg

6. 2-Hydroxy Carbamazepine Glucuronide beta-glucuronidase
   2-Hydroxy Carbamazepine Glucuronide + H2O → 2-Hydroxycarbamazepine + D-glucuronate  (cytosol)
   Genes: 1154923.3.1935_56.peg

7. 2-Hydroxymetronidazole Glucuronide beta-glucuronidase
   2-Hydroxymetronidazole Glucuronide + H2O → 2-Hydroxymetronidazole + D-glucuronate  (cytosol)
   Genes: 1154923.3.1935_56.peg

8. 3-hydroxy S-ibuprofen beta-glucuronidase
   3-hydroxy S-ibuprofen-glucuronide + H2O → 3-hydroxy S-ibuprofen + D-glucuronate + H+  (cytosol)
   Genes: 1154923.3.1935_56.peg

9. 3-Hydroxy Carbamazepine Glucuronide beta-glucuronidase
   3-Hydroxy Carbamazepine Glucuronide + H2O → 3-Hydroxycarbamazepine + D-glucuronate  (cytosol)
   Genes: 1154923.3.1935_56.peg

10. 3-Hydroxydesloratadine Glucuronide beta-glucuronidase
   3-Hydroxydesloratadine Glucuronide + H2O → 3-Hydroxydesloratadine + D-glucuronate  (cytosol)
   Genes: 1154923.3.1935_56.peg

11. 3-Hydroxy N-Desethylamiodarone Glucuronide (3-Hydroxy_MDEA_Glc) (M15) beta-glucuronidase
   3-Hydroxy N-Desethylamiodarone Glucuronide (3-Hydroxy_MDEA_Glc) (M15) + H2O → 3-Hydroxy N-Desethylamiodarone (3-Hydroxy_MDEA) (M8) + D-glucuronate  (cytosol)
   Genes: 1154923.3.1935_56.peg

12. 3-Hydroxymorphinan O-Glucuronide beta-glucuronidase
   3-Hydroxymorphinan O-Glucuronide + H2O → 3-Hydroxymorphinan + D-glucuronate  (cytosol)
   Genes: 1154923.3.1935_56.peg

13. 4-Dehydroxytempol 1-O-Glucuronide beta-glucuronidase
   4-Dehydroxytempol 1-O-Glucuronide + H2O → 4-Dehydroxytempol + D-glucuronate + H+  (cytosol)
   Genes: 1154923.3.1935_56.peg

14. 4-OH-midazolam-glucuronide beta-glucuronidase
   4-OH-midazolam-glucuronide + H2O → 4-OH-midazolam + D-glucuronate  (cytosol)
   Genes: 1154923.3.1935_56.peg

15. 4-Hydroxydiclofenac Glucuronide beta-glucuronidase
   4-Hydroxydiclofenac Glucuronide + H2O → 4-Hydroxydiclofenac + D-glucuronate + H+  (cytosol)
   Genes: 1154923.3.1935_56.peg

16. 4-Hydroxybenzyl Ketoprofen Glucuronide beta-glucuronidase
   4-Hydroxybenzyl Ketoprofen Glucuronide + H2O → 4-Hydroxybenzyl Ketoprofen + D-glucuronate + H+  (cytosol)
   Genes: 1154923.3.1935_56.peg

17. 4-Hydroxy Levamisole Glucuronide beta-glucuronidase
   4-Hydroxy Levamisole Glucuronide + H2O → 4-Hydroxy Levamisole (M1) + D-glucuronate  (cytosol)
   Genes: 1154923.3.1935_56.peg

18. 4-Hydroxymethamphetamine Glucuronide beta-glucuronidase
   4-Hydroxymethamphetamine Glucuronide + H2O → 4-Hydroxymethamphetamine + D-glucuronate + H+  (cytosol)
   Genes: 1154923.3.1935_56.peg

19. 4-Hydroxypropranolol Glucuronide beta-glucuronidase
   4-Hydroxypropranolol Glucuronide + H2O → 4-Hydroxypropanolol + D-glucuronate  (cytosol)
   Genes: 1154923.3.1935_56.peg

20. 4-Hydroxy Triazolam Glucuronide beta-glucuronidase
   4-Hydroxy Triazolam Glucuronide + H2O → 4-Hydroxytriazolam + D-glucuronate  (cytosol)
   Genes: 1154923.3.1935_56.peg

21. 4-Hydroxyvoriconazole Glucuronide beta-glucuronidase
   4-Hydroxyvoriconazole Glucuronide + H2O → 4-Hydroxyvoriconazole + D-glucuronate + H+  (cytosol)
   Genes: 1154923.3.1935_56.peg

22. 5-hydroxy-fluvastatin-glucuronide beta-glucuronidase
   5-hydroxy-fluvastatin-glucuronide + H2O → 5-hydroxy-fluvastatin + D-glucuronate  (cytosol)
   Genes: 1154923.3.1935_56.peg

23. 5-Hydroxy-Sulfapyridine-O-Glucuronide beta-glucuronidase
   5-Hydroxy-Sulfapyridine-O-Glucuronide + H2O → 5-Hydroxy-Sulfapyridine + D-glucuronate + H+  (cytosol)
   Genes: 1154923.3.1935_56.peg

24. 6-beta-OH-gliclazide-glucuronide beta-glucuronidase
   6-beta-OH-gliclazide-glucuronide + H2O → 6-beta-OH-gliclazide + D-glucuronate  (cytosol)
   Genes: 1154923.3.1935_56.peg

25. 6-hydroxy-fluvastatin-glucuronide beta-glucuronidase
   6-hydroxy-fluvastatin-glucuronide + H2O → 6-hydroxy-fluvastatin + D-glucuronate  (cytosol)
   Genes: 1154923.3.1935_56.peg

26. 7-beta-OH-gliclazide beta-glucuronidase
   7-beta-OH-gliclazide-glucuronide + H2O → 7-beta-OH-gliclazide + D-glucuronate  (cytosol)
   Genes: 1154923.3.1935_56.peg

27. 7-hydroxy-Efavirenz Glucuronide beta-glucuronidase
   7-hydroxy-Efavirenz Glucuronide + H2O → 7-hydroxy-Efavirenz + D-glucuronate + H+  (cytosol)
   Genes: 1154923.3.1935_56.peg

28. 8 14-Dihydroxyefavirenz Glucuronide beta-glucuronidase
   8,14-Dihydroxyefavirenz Glucuronide + H2O → 8,14-Dihydroxyefavirenz + D-glucuronate + H+  (cytosol)
   Genes: 1154923.3.1935_56.peg

29. 8-hydroxy-Efavirenz Glucuronide beta-glucuronidase
   8-hydroxy-Efavirenz Glucuronide + H2O → 8-hydroxy-Efavirenz + D-glucuronate + H+  (cytosol)
   Genes: 1154923.3.1935_56.peg

30. Acetaminophen glucuronide beta-glucuronidase
   Acetaminophen glucuronide + H2O → acetaminophen/ paracetamol + D-glucuronate  (cytosol)
   Genes: 1154923.3.1935_56.peg

31. Acetaminophen Glucuronide beta-glucuronidase
   Acetaminophen Glucuronide + H2O → acetaminophen/ paracetamol + D-glucuronate  (cytosol)
   Genes: 1154923.3.1935_56.peg

32. Acetyl 4-Aminobenzoylglycine Glucuronide beta-glucuronidase
   Acetyl 4-Aminobenzoylglycine Glucuronide + H2O → Acetyl 4-Aminobenzoylglycine + D-glucuronate  (cytosol)
   Genes: 1154923.3.1935_56.peg

33. 4-Hydroxyalprazolam Glucuronide beta-glucuronidase
   4-Hydroxyalprazolam Glucuronide + H2O → 4-Hydroxyalprazolam + D-glucuronate  (cytosol)
   Genes: 1154923.3.1935_56.peg

34. Alpha-Hydroxyalprazolam Glucuronide beta-glucuronidase
   Alpha-Hydroxyalprazolam Glucuronide + H2O → Alpha-Hydroxyalprazolam + D-glucuronate  (cytosol)
   Genes: 1154923.3.1935_56.peg

35. Desmethylalfentanil Glucuronide (AM14 Glucuronide) beta-glucuronidase
   Desmethylalfentanil Glucuronide (AM14 Glucuronide) + H2O → Desmethylalfentanil (AM14) + D-glucuronate + H+  (cytosol)
   Genes: 1154923.3.1935_56.peg

36. AM1c-glucuronide (cyclosporine) beta-glucuronidase
   AM1c-glucuronide (cyclosporine) + H2O → AM1c (cyclosporine) + D-glucuronate  (cytosol)
   Genes: 1154923.3.1935_56.peg

37. N-(4-Hydroxyphenyl)Propanamide Glucuronide (AM5 Glucuronide) beta-glucuronidase
   N-(4-Hydroxyphenyl)Propanamide Glucuronide (AM5 Glucuronide) + H2O → N-(4-Hydroxyphenyl)Propanamide (AM5) + D-glucuronate + H+  (cytosol)
   Genes: 1154923.3.1935_56.peg

38. Desmethylnoralfentanil Glucuronide (AM6 Glucuronide) beta-glucuronidase
   Desmethylnoralfentanil Glucuronide (AM6 Glucuronide) + H2O → Desmethylnoralfentanil (AM6) + D-glucuronate + H+  (cytosol)
   Genes: 1154923.3.1935_56.peg

39. Carboxylamiodarone Glucuronide (M19) beta-glucuronidase
   Carboxylamiodarone Glucuronide (M19) + H2O → Carboxylamiodarone (M12) + D-glucuronate + H+  (cytosol)
   Genes: 1154923.3.1935_56.peg

40. Amiodarone Glucuronide (M16) beta-glucuronidase
   Amiodarone Glucuronide (M16) + H2O → Amiodarone + D-glucuronate + H+  (cytosol)
   Genes: 1154923.3.1935_56.peg

41. Amantadine M6 Glucuronide beta-glucuronidase
   Amantadine M6 Glucuronide + H2O → Oxidation Product Of M3 M6 + D-glucuronate  (cytosol)
   Genes: 1154923.3.1935_56.peg

42. 4-Aminobenzoylglycine Glucuronide beta-glucuronidase
   4-Aminobenzoylglycine Glucuronide + H2O → 4-Aminobenzoylglycine + D-glucuronate  (cytosol)
   Genes: 1154923.3.1935_56.peg

43. atorvastatin-acyl-glucuronide / G2 beta-glucuronidase
   atorvastatin-acyl-glucuronide / G2 → atorvastatin-lactone + D-glucuronate  (cytosol)
   Genes: 1154923.3.1935_56.peg

44. atorvastatin-ether-glucuronide -G1 beta-glucuronidase
   atorvastatin-ether-glucuronide -G1 + 2 H2O → atorvastatin-acid + 2 D-glucuronate  (cytosol)
   Genes: 1154923.3.1935_56.peg

45. atorvastatin-lactone-ether-glucuronide / G3 beta-glucuronidase
   atorvastatin-lactone-ether-glucuronide / G3 + H2O → atorvastatin-lactone + D-glucuronate  (cytosol)
   Genes: 1154923.3.1935_56.peg

46. Bis-(P-Hydroxy-Phenyl)-Pyridyl-2-Methane Glucuronide beta-glucuronidase
   Bis-(P-Hydroxy-Phenyl)-Pyridyl-2-Methane Glucuronide + H2O → (Bis-(P-Hydroxyphenyl)-Pyridyl-2-Methane + D-glucuronate + H+  (cytosol)
   Genes: 1154923.3.1935_56.peg

47. BILR M10 beta-glucuronidase
   BILR M10 + H2O → BILR 355 + D-glucuronate + H+  (cytosol)
   Genes: 1154923.3.1935_56.peg

48. BILR M12 beta-glucuronidase
   BILR M12 + H2O → BILR M7 + D-glucuronate + H+  (cytosol)
   Genes: 1154923.3.1935_56.peg

49. BILR M15 beta-glucuronidase
   BILR M15 + H2O → BILR M14 + D-glucuronate + H+  (cytosol)
   Genes: 1154923.3.1935_56.peg

50. BILR M16 beta-glucuronidase
   BILR M16 + H2O → BILR 355 + D-glucuronate + H+  (cytosol)
   Genes: 1154923.3.1935_56.peg

51. Bosentan Glucuronide beta-glucuronidase
   Bosentan Glucuronide + H2O → Bosentan + D-glucuronate + H+  (cytosol)
   Genes: 1154923.3.1935_56.peg

52. Benzoic Acid Glucuronide beta-glucuronidase
   Benzoic Acid Glucuronide + H2O → benzoate + D-glucuronate + H+  (cytosol)
   Genes: 1154923.3.1935_56.peg

53. S-carboxy ibuprofen beta-glucuronidase
   S-carboxy ibuprofen glucuronide + H2O → S-carboxy ibuprofen + D-glucuronate + H+  (cytosol)
   Genes: 1154923.3.1935_56.peg

54. Carbamazepine Glucuronide beta-glucuronidase
   Carbamazepine Glucuronide + H2O → Carbamazepine + D-glucuronate  (cytosol)
   Genes: 1154923.3.1935_56.peg

55. CD6168 Glucuronide beta-glucuronidase
   CD6168 Glucuronide + H2O → CD6168 + D-glucuronate + 2 H+  (cytosol)
   Genes: 1154923.3.1935_56.peg

56. Chloramphenicol 3-Glucuronide beta-glucuronidase
   Chloramphenicol 3-Glucuronide + H2O → Chloramphenicol + D-glucuronate  (cytosol)
   Genes: 1154923.3.1935_56.peg

57. Chloramphenicol Microbiota nitroreduction
   Chloramphenicol + H+ + NADPH ⇌ H2O + NADP+ + Nitrosochloramphenicol  (cytosol)
   Genes: 1154923.3.1720.peg

58. Carboxycelecoxib Glucuronide beta-glucuronidase
   Carboxycelecoxib Glucuronide + H2O → Carboxycelecoxib + D-glucuronate + H+  (cytosol)
   Genes: 1154923.3.1935_56.peg

59. Celecoxib Glucuronide beta-glucuronidase
   Celecoxib Glucuronide + H2O → Celecoxib + D-glucuronate  (cytosol)
   Genes: 1154923.3.1935_56.peg

60. Clopidogrel Acyl-Beta-D-Glucuronide beta-glucuronidase
   Clopidogrel Acyl-Beta-D-Glucuronide + H2O → Clopidogrel Carboxylic Acid + D-glucuronate  (cytosol)
   Genes: 1154923.3.1935_56.peg

61. cerivastatin-M1-glucuronide beta-glucuronidase
   cerivastatin-M1-glucuronide + H2O → cerivastatin-M1 + D-glucuronate  (cytosol)
   Genes: 1154923.3.1935_56.peg

62. cerivastatin-M23-glucuronide beta-glucuronidase
   cerivastatin-M23-glucuronide + H2O → cerivastatin-M23 + D-glucuronate  (cytosol)
   Genes: 1154923.3.1935_56.peg

63. Clonazepam Microbiota nitroreduction
   Clonazepam + 3 H+ + 3 NADPH ⇌ 7-Aminoclonazepam + 2 H2O + 3 NADP+  (cytosol)
   Genes: 1154923.3.1720.peg

64. Deaminated Amiodarone Glucuronide (M14) beta-glucuronidase
   Deaminated Amiodarone Glucuronide (M14) + H2O → Deaminated Amiodarone (M5) + D-glucuronate  (cytosol)
   Genes: 1154923.3.1935_56.peg

65. Diclofenac Acyl Glucuronide beta-glucuronidase
   Diclofenac Acyl Glucuronide + H2O → Diclofenac + D-glucuronate + H+  (cytosol)
   Genes: 1154923.3.1935_56.peg

66. Di-N-Desethylamiodarone Glucuronide Conjugate (DDEA_Glc) beta-glucuronidase
   Di-N-Desethylamiodarone Glucuronide Conjugate (DDEA_Glc) + H2O → Di-N-Desethylamiodarone (DDEA) + D-glucuronate  (cytosol)
   Genes: 1154923.3.1935_56.peg

67. Desmethylastemozole Glucuronide beta-glucuronidase
   Desmethylastemozole Glucuronide + H2O → Desmethylastemizole + D-glucuronate  (cytosol)
   Genes: 1154923.3.1935_56.peg

68. Cytidine Deaminase (Gemcitabine)
   Gemcitabine + H2O + H+ → 2,2-Difluorodeoxyuridine + Ammonium  (cytosol)
   Genes: 1154923.3.604.peg

69. Digoxin 16-Glucuronide beta-glucuronidase
   Digoxin 16-Glucuronide + H2O → Digoxin + D-glucuronate + H+  (cytosol)
   Genes: 1154923.3.1935_56.peg

70. Deleobuvir Glucuronide beta-glucuronidase
   Deleobuvir Glucuronide + H2O → Deleobuvir + D-glucuronate + 2 H+  (cytosol)
   Genes: 1154923.3.1935_56.peg

71. Donepezil Metabolite M11 beta-glucuronidase
   Donepezil Metabolite M11 + H2O → 6-O-Desmethyldonepezil + D-glucuronate  (cytosol)
   Genes: 1154923.3.1935_56.peg

72. Donepezil Metabolite M12 beta-glucuronidase
   Donepezil Metabolite M12 + H2O → 5-O-Desmethyl Donepezil + D-glucuronate  (cytosol)
   Genes: 1154923.3.1935_56.peg

73. Donepezil Metabolite M13 beta-glucuronidase
   Donepezil Metabolite M13 + H2O → Donepezil Metabolite M9 + D-glucuronate  (cytosol)
   Genes: 1154923.3.1935_56.peg

74. Donepezil Metabolite M14 beta-glucuronidase
   Donepezil Metabolite M14 + H2O → Donepezil Metabolite M9 + D-glucuronate  (cytosol)
   Genes: 1154923.3.1935_56.peg

75. Etravarine Dihydroxylated Glucuronide beta-glucuronidase
   Etravarine Dihydroxylated Glucuronide + H2O → Etravarine Dihydroxylated (M4, M5, M6) + D-glucuronate + H+  (cytosol)
   Genes: 1154923.3.1935_56.peg

76. Dihydroxyvoriconazole Glucuronide beta-glucuronidase
   Dihydroxyvoriconazole Glucuronide + H2O → Dihydroxyvoriconazole + D-glucuronate + H+  (cytosol)
   Genes: 1154923.3.1935_56.peg

77. Dextrorphan O-Glucuronide beta-glucuronidase
   Dextrorphan O-Glucuronide + H2O → Dextrorphan + D-glucuronate + H+  (cytosol)
   Genes: 1154923.3.1935_56.peg

78. Efavirenz Glucuronide beta-glucuronidase
   Efavirenz Glucuronide + H2O → Efavirenz + D-glucuronate + H+  (cytosol)
   Genes: 1154923.3.1935_56.peg

79. Eltrombopag Glucuronide (M2) beta-glucuronidase
   Eltrombopag Glucuronide (M2) + H2O → Eltrombopag + D-glucuronate + H+  (cytosol)
   Genes: 1154923.3.1935_56.peg

80. Eltrombopag M4 (Glucuronide Conjugate) beta-glucuronidase
   Eltrombopag M4 (Glucuronide Conjugate) + H2O → D-glucuronate + H+ + Sb_Y (Intermediate Of M4)  (cytosol)
   Genes: 1154923.3.1935_56.peg

81. Estradiol-17-glucuronide beta-glucuronidase
   17beta-estradiol 3-glucosiduronic acid + H2O → Estradiol c + D-glucuronate + H+  (cytosol)
   Genes: 1154923.3.1935_56.peg

82. Estriol-16-glucuronide beta-glucuronidase
   16-Glucuronide-estriol + H2O → Estriol c + D-glucuronate + H+  (cytosol)
   Genes: 1154923.3.1935_56.peg

83. Estrone-3-glucuronide beta-glucuronidase
   estrone 3-glucosiduronic acid + H2O → Estrone cytosol + D-glucuronate + H+  (cytosol)
   Genes: 1154923.3.1935_56.peg

84. Ezetimibe Glucuronide beta-glucuronidase
   Ezetimibe Glucuronide + H2O → Ezetimibe + D-glucuronate  (cytosol)
   Genes: 1154923.3.1935_56.peg

85. fluvstatin-glucuronide beta-glucuronidase
   fluvstatin-glucuronide + H2O → fluvastatin + D-glucuronate  (cytosol)
   Genes: 1154923.3.1935_56.peg

86. des-isopropyl-dihydro-fluvastatin-tetranor-glucuronide beta-glucuronidase
   des-isopropyl-dihydro-fluvastatin-tetranor-glucuronide + H2O → des-isopropyl-dihydro-fluvastatin-tetranor + D-glucuronate  (cytosol)
   Genes: 1154923.3.1935_56.peg

87. Galantamine Glucuronide beta-glucuronidase
   Galantamine Glucuronide + H2O → D-glucuronate + Galantamine  (cytosol)
   Genes: 1154923.3.1935_56.peg

88. Gemfibrozil 1-O-Beta-Glucuronide beta-glucuronidase
   Gemfibrozil 1-O-Beta-Glucuronide + H2O → D-glucuronate + Gemfibrozil + H+  (cytosol)
   Genes: 1154923.3.1935_56.peg

89. M3 Glucuronide beta-glucuronidase
   M3 Glucuronide + H2O → D-glucuronate + Gemfibrozil M3 (Benzoic Acid Metabolite) + H+  (cytosol)
   Genes: 1154923.3.1935_56.peg

90. M2 Glucuronide beta-glucuronidase
   M2 Glucuronide + H2O → D-glucuronate + Gemfibrozil M2 (Benzyl Alcohol Metabolite) + H+  (cytosol)
   Genes: 1154923.3.1935_56.peg

91. M1 Glucuronide beta-glucuronidase
   M1 Glucuronide + H2O → D-glucuronate + Gemfibrozil M1 (4-Ring Hydroxylated Metabolite) + H+  (cytosol)
   Genes: 1154923.3.1935_56.peg

92. glucuronide-thiomethyl-acetaminophen conjugate beta-glucuronidase
   glucuronide-thiomethyl-acetaminophen conjugate + H2O → D-glucuronate + thiomethyl-conjugate-acetaminophen  (cytosol)
   Genes: 1154923.3.1935_56.peg

93. Hesperetin 3 7-Diglucuronide beta-glucuronidase
   H2O + Hesperetin 3,7-Diglucuronide → D-glucuronate + Hesperetin 7-O-Glucuronide (Aglycone Of Hesperidin)  (cytosol)
   Genes: 1154923.3.1935_56.peg

94. Hesperetin 7-O-Glucuronide (Aglycone Of Hesperidin) beta-glucuronidase
   H2O + Hesperetin 7-O-Glucuronide (Aglycone Of Hesperidin) → D-glucuronate + Hesperetin  (cytosol)
   Genes: 1154923.3.1935_56.peg

95. Hesperetin 3 7-Diglucuronide beta-glucuronidase
   H2O + Hesperetin 3,7-Diglucuronide → D-glucuronate + Hesperetin 3-O-Glucuronide (Aglycone Of Hesperidin)  (cytosol)
   Genes: 1154923.3.1935_56.peg

96. Hesperetin 3-O-Glucuronide (Aglycone Of Hesperidin) beta-glucuronidase
   H2O + Hesperetin 3-O-Glucuronide (Aglycone Of Hesperidin) → D-glucuronate + Hesperetin  (cytosol)
   Genes: 1154923.3.1935_56.peg

97. Hesperetin 3-O-Glucuronide 7-Sulfate beta-glucuronidase
   H2O + Hesperetin 3-O-Glucuronide 7-Sulfate → D-glucuronate + H+ + Hesperetin 7-O-Sulfate  (cytosol)
   Genes: 1154923.3.1935_56.peg

98. Hesperetin 7-O-Glucuronide 3-Sulfate beta-glucuronidase
   H2O + Hesperetin 7-O-Glucuronide 3-Sulfate → D-glucuronate + H+ + Hesperetin 3-O-Sulfate  (cytosol)
   Genes: 1154923.3.1935_56.peg

99. ibuprofen acyl glucuronide beta-glucuronidase
   H2O + ibuprofen acyl glucuronide → D-glucuronate + H+ + ibuprofen-S  (cytosol)
   Genes: 1154923.3.1935_56.peg

100. Indomethacin Glucuronide beta-glucuronidase
   H2O + Indomethacin Glucuronide → D-glucuronate + H+ + Indomethacin  (cytosol)
   Genes: 1154923.3.1935_56.peg

101. Indanyl Glucuronide M1 beta-glucuronidase
   H2O + Indanyl Glucuronide M1 → D-glucuronate + H+ + Indinavir  (cytosol)
   Genes: 1154923.3.1935_56.peg

102. Isosorbide 5-Mononitrate 2-Beta-D-Glucuronide beta-glucuronidase
   H2O + Isosorbide 5-Mononitrate 2-Beta-D-Glucuronide → D-glucuronate + Isosorbide 5-Mononitrate  (cytosol)
   Genes: 1154923.3.1935_56.peg

103. Ketoprofen Glucuronide beta-glucuronidase
   H2O + Ketoprofen Glucuronide → D-glucuronate + H+ + Ketoprofen (2-(3-Benzoylphenyl)Propionic Acid)  (cytosol)
   Genes: 1154923.3.1935_56.peg

104. Losartan-N1-glucuronide beta-glucuronidase
   H2O + Losartan-N1-glucuronide → D-glucuronate + H+ + Losartan  (cytosol)
   Genes: 1154923.3.1935_56.peg

105. Losartan-M4 (glucuronide derivative) beta-glucuronidase
   H2O + Losartan-M4 (glucuronide derivative) → D-glucuronate + H+ + Losartan-E3174/ losartan-M6  (cytosol)
   Genes: 1154923.3.1935_56.peg

106. Losartan-N2-glucuronide / Losartan-M7 beta-glucuronidase
   H2O + Losartan-N2-glucuronide / Losartan-M7 → D-glucuronate + H+ + Losartan  (cytosol)
   Genes: 1154923.3.1935_56.peg

107. Midazolam-glucuronide beta-glucuronidase
   H2O + Midazolam-Glucuronide → D-glucuronate + H+ + Midazolam  (cytosol)
   Genes: 1154923.3.1935_56.peg

108. Midazolam Glucuronide beta-glucuronidase
   H2O + Midazolam Glucuronide → D-glucuronate + Midazolam  (cytosol)
   Genes: 1154923.3.1935_56.peg

109. Misonidazole Glucuronide beta-glucuronidase
   H2O + Misonidazole Glucuronide → D-glucuronate + Misonidazole  (cytosol)
   Genes: 1154923.3.1935_56.peg

110. Morphine 3-Glucuronide beta-glucuronidase
   H2O + Morphine 3-Glucuronide → D-glucuronate + H+ + Morphine  (cytosol)
   Genes: 1154923.3.1935_56.peg

111. Morphine 6-Glucuronide beta-glucuronidase
   H2O + Morphine 6-Glucuronide → D-glucuronate + H+ + Morphine  (cytosol)
   Genes: 1154923.3.1935_56.peg

112. Metronidazole Beta-D-Glucuronide beta-glucuronidase
   H2O + Metronidazole Beta-D-Glucuronide → D-glucuronate + Metronidazole  (cytosol)
   Genes: 1154923.3.1935_56.peg

113. Nisoldipine (M5) Glucuronide beta-glucuronidase
   H2O + Nisoldipine (M5) Glucuronide → D-glucuronate + H+ + Nisoldipine (M5)  (cytosol)
   Genes: 1154923.3.1935_56.peg

114. Norverapamil Glucuronide beta-glucuronidase
   H2O + H+ + Norverapamil Glucuronide → D-glucuronate + Norverapamil  (cytosol)
   Genes: 1154923.3.1935_56.peg

115. Nitrazepam Microbiota nitroreduction
   3 H+ + 3 NADPH + Nitrazepam, Benzalin, Neozepam ⇌ 7-Amino Nitrozepam + 2 H2O + 3 NADP+  (cytosol)
   Genes: 1154923.3.1720.peg

116. N-Hydroxylated Phenacetin Glucuronide beta-glucuronidase
   N-Hydroxylated Phenacetin Glucuronide + H2O → N-Hydroxylated Phenacetin + D-glucuronate  (cytosol)
   Genes: 1154923.3.1935_56.peg

117. O-Desmethylepigalantamine Glucuronide beta-glucuronidase
   H2O + O-Desmethylepigalantamine Glucuronide → D-glucuronate + O-Desmethylepigalantamine  (cytosol)
   Genes: 1154923.3.1935_56.peg

118. O-Desmethylgalantamine Glucuronide beta-glucuronidase
   H2O + O-Desmethylgalantamine Glucuronide → D-glucuronate + O-Desmethylgalantamine  (cytosol)
   Genes: 1154923.3.1935_56.peg

119. Etravarine Monohydroxylated Glucuronide (M7) beta-glucuronidase
   H2O + Etravarine Monohydroxylated Glucuronide (M7) → D-glucuronate + H+ + Etravarine Monohydroxylated (M1, M2, M3)  (cytosol)
   Genes: 1154923.3.1935_56.peg

120. Phenobarbital O-Glucuronide beta-glucuronidase
   H2O + Phenobarbital O-Glucuronide → D-glucuronate + P-Hydroxyphenobarbital  (cytosol)
   Genes: 1154923.3.1935_56.peg

121. 3-(3-Hydroxyphenyl)Propionate Glucuronide beta-glucuronidase
   H2O + 3-(3-Hydroxyphenyl)Propionate Glucuronide → D-glucuronate + p-hydroxyphenylpropionic acid  (cytosol)
   Genes: 1154923.3.1935_56.peg

122. Phenacetin Glucuronide beta-glucuronidase
   H2O + Phenacetin Glucuronide → N-Hydroxylated Phenacetin + D-glucuronate  (cytosol)
   Genes: 1154923.3.1935_56.peg

123. Probenecid Acyl Beta-D-Glucuronide beta-glucuronidase
   H2O + Probenecid Acyl Beta-D-Glucuronide → D-glucuronate + H+ + Probenecid  (cytosol)
   Genes: 1154923.3.1935_56.peg

124. Prontosil Glucuronide beta-glucuronidase
   H2O + Prontosil Glucuronide → D-glucuronate + Prontosil  (cytosol)
   Genes: 1154923.3.1935_56.peg

125. Propranolol Glucuronide beta-glucuronidase
   H2O + Propranolol Glucuronide → D-glucuronate + Propranolol  (cytosol)
   Genes: 1154923.3.1935_56.peg

126. Paroxetine Mii Glucuronide beta-glucuronidase
   H2O + Paroxetine Mii Glucuronide → D-glucuronate + H+ + Paroxetine Mii  (cytosol)
   Genes: 1154923.3.1935_56.peg

127. Paroxetine Mi Glucuronide beta-glucuronidase
   H2O + Paroxetine Mi Glucuronide → D-glucuronate + H+ + Paroxetine Mi  (cytosol)
   Genes: 1154923.3.1935_56.peg

128. pitavastatin-glucuronide beta-glucuronidase
   2 H2O + pitavastatin-glucuronide → 2 D-glucuronate + 2 H+ + pitavastatin  (cytosol)
   Genes: 1154923.3.1935_56.peg

129. pravastatin glucuronide beta-glucuronidase
   H2O + pravastatin glucuronide → D-glucuronate + pravastatin  (cytosol)
   Genes: 1154923.3.1935_56.peg

130. Lactam N-Glucuronide Of R406 beta-glucuronidase
   H2O + Lactam N-Glucuronide Of R406 → D-glucuronate + H+ + R406  (cytosol)
   Genes: 1154923.3.1935_56.peg

131. Glucuronide R529 beta-glucuronidase
   H2O + Glucuronide R529 → D-glucuronate + H+ + R529  (cytosol)
   Genes: 1154923.3.1935_56.peg

132. Regorafenib-glucuronide beta-glucuronidase
   H2O + regorafenib-N-ß-glucuronide → D-glucuronate + H+ + Regorafenib  (cytosol)
   Genes: 1154923.3.1935_56.peg

133. Repaglinide Acyl-Beta-D-Glucuronide beta-glucuronidase
   H2O + Repaglinide Acyl-Beta-D-Glucuronide → D-glucuronate + H+ + Repaglinide  (cytosol)
   Genes: 1154923.3.1935_56.peg

134. SKF 104557 Carbamyl Glucuronide beta-glucuronidase
   H2O + SKF 104557 Carbamyl Glucuronide → CO2 + D-glucuronate + H+ + SKF 104557 (N-Despropyl Ropinirole)  (cytosol)
   Genes: 1154923.3.1935_56.peg

135. SKF 96990 Glucuronide beta-glucuronidase
   H2O + SKF 96990 Glucuronide → D-glucuronate + SKF 96990  (cytosol)
   Genes: 1154923.3.1935_56.peg

136. SKF 89124 Glucuronide beta-glucuronidase
   H2O + SKF 89124 Glucuronide → D-glucuronate + Hydroxy Ropinirole  (cytosol)
   Genes: 1154923.3.1935_56.peg

137. rosuvastatin-glucuronide beta-glucuronidase
   2 H2O + rosuvastatin-glucuronide → 2 D-glucuronate + 2 H+ + rosuvastatin  (cytosol)
   Genes: 1154923.3.1935_56.peg

138. R-6-Hydroxywarfarin Glucuronate beta-glucuronidase
   R-6-Hydroxywarfarin Glucuronate + H2O → R-6-Hydroxywarfarin + D-glucuronate + 2 H+  (cytosol)
   Genes: 1154923.3.1935_56.peg

139. R-7-Hydroxy Warfarin Glucuronate beta-glucuronidase
   R-7-Hydroxy Warfarin Glucuronate + H2O → R-7-Hydroxywarfarin + D-glucuronate + 2 H+  (cytosol)
   Genes: 1154923.3.1935_56.peg

140. R-8-Hydroxywarfarin Glucuronate beta-glucuronidase
   R-8-Hydroxywarfarin Glucuronate + H2O → R-8-Hydroxywarfarin + D-glucuronate + 2 H+  (cytosol)
   Genes: 1154923.3.1935_56.peg

141. SCH 488128 beta-glucuronidase
   H2O + SCH 488128 → Ezetimibe + D-glucuronate  (cytosol)
   Genes: 1154923.3.1935_56.peg

142. SCH 57871 Glucuronide beta-glucuronidase
   H2O + SCH 57871 Glucuronide → D-glucuronate + SCH 57871  (cytosol)
   Genes: 1154923.3.1935_56.peg

143. Nw 1689 Acyl Glucuronide beta-glucuronidase
   H2O + Nw 1689 Acyl Glucuronide → D-glucuronate + H+ + Nw 1689 (N-Dealkylated Safinamide)  (cytosol)
   Genes: 1154923.3.1935_56.peg

144. Sulfathiazole Glucuronide beta-glucuronidase
   H2O + Sulfathiazole Glucuronide → D-glucuronate + Sulfathiazole  (cytosol)
   Genes: 1154923.3.1935_56.peg

145. simvastatin-acyl-glucuronide beta-glucuronidase
   H2O + simvastatin-acyl-glucuronide → D-glucuronate + H+ + simvastatin dihydroxy acid form  (cytosol)
   Genes: 1154923.3.1935_56.peg

146. 2-Sulfamoylacetylphenol Glucuronide beta-glucuronidase
   H2O + 2-Sulfamoylacetylphenol Glucuronide → D-glucuronate + H+ + 2-Sulfamoylacetylphenol  (cytosol)
   Genes: 1154923.3.1935_56.peg

147. SN38 glucuronide beta-glucuronidase
   H2O + SN38 glucuronide → D-glucuronate + H+ + SN-38  (cytosol)
   Genes: 1154923.3.1935_56.peg

148. Sulfinpyrazone Glucuronide beta-glucuronidase
   H2O + Sulfinpyrazone Glucuronide → D-glucuronate + Sulfinpyrazone  (cytosol)
   Genes: 1154923.3.1935_56.peg

149. Sulfinpyrazone Sulfone Glucuronide beta-glucuronidase
   H2O + Sulfinpyrazone Sulfone Glucuronide → D-glucuronate + Sulfinpyrazone Sulfone  (cytosol)
   Genes: 1154923.3.1935_56.peg

150. Sitagliptin M3 (Ether Glucuronide Conjugate Of A Hydroxylated Derivative) beta-glucuronidase
   H2O + Sitagliptin M3 (Ether Glucuronide Conjugate Of A Hydroxylated Derivative) → D-glucuronate + Sitagliptin  (cytosol)
   Genes: 1154923.3.1935_56.peg

151. Sitagliptin M4 (N-Carbomyl Glucuronide Conjugate) beta-glucuronidase
   H2O + H+ + Sitagliptin M4 (N-Carbomyl Glucuronide Conjugate) → CO2 + D-glucuronate + Sitagliptin  (cytosol)
   Genes: 1154923.3.1935_56.peg

152. S-4-Hydroxywarfarin Glucuronate beta-glucuronidase
   S-4-Hydroxywarfarin Glucuronate + H2O → S-4-Hydroxywarfarin + D-glucuronate + 2 H+  (cytosol)
   Genes: 1154923.3.1935_56.peg

153. S-6-Hydroxywarfarin Glucuronate beta-glucuronidase
   S-6-Hydroxywarfarin Glucuronate + H2O → S-6-Hydroxywarfarin + D-glucuronate + 2 H+  (cytosol)
   Genes: 1154923.3.1935_56.peg

154. N-(2-Methyl-3-Chlorophenyl)-Anthranilic Acid beta-glucuronidase
   H2O + N-(2-Methyl-3-Chlorophenyl)-Anthranilic Acid → D-glucuronate + H+ + Tolfenamic Acid  (cytosol)
   Genes: 1154923.3.1935_56.peg

155. Troglitazone Glucuronide beta-glucuronidase
   H2O + Troglitazone Glucuronide → D-glucuronate + Troglitazone  (cytosol)
   Genes: 1154923.3.1935_56.peg

156. N-(2-Hydroxymethyl-3-Chlorophenyl)-Anthranilic Acid beta-glucuronidase
   H2O + N-(2-Hydroxymethyl-3-Chlorophenyl)-Anthranilic Acid → D-glucuronate + H+ + Tolfenamic Acid 2  (cytosol)
   Genes: 1154923.3.1935_56.peg

157. N-(2-Hydroxymethyl-3-Chloro-4-Hydroxyphenyl)-Anthranilic Acid beta-glucuronidase
   H2O + N-(2-Hydroxymethyl-3-Chloro-4-Hydroxyphenyl)-Anthranilic Acid → D-glucuronate + H+ + Tolfenamic Acid 2A  (cytosol)
   Genes: 1154923.3.1935_56.peg

158. N-(2-Formyl-3-Chlorophenyl) Anthranilic Acid beta-glucuronidase
   H2O + N-(2-Formyl-3-Chlorophenyl) Anthranilic Acid → D-glucuronate + H+ + Tolfenamic Acid 3  (cytosol)
   Genes: 1154923.3.1935_56.peg

159. Tolfenamic Acid M4A beta-glucuronidase
   H2O + Tolfenamic Acid M4A → D-glucuronate + H+ + Tolfenamic Acid 1A  (cytosol)
   Genes: 1154923.3.1935_56.peg

160. N-(2-Methyl-3- Chloro-4-Hydroxyphenyl)-Anthranilic Acid beta-glucuronidase
   H2O + N-(2-Methyl-3- Chloro-4-Hydroxyphenyl)-Anthranilic Acid → D-glucuronate + H+ + Tolfenamic Acid 1A  (cytosol)
   Genes: 1154923.3.1935_56.peg

161. Tolfenamic Acid M5A beta-glucuronidase
   H2O + Tolfenamic Acid M5A → D-glucuronate + Tolfenamic Acid 1B  (cytosol)
   Genes: 1154923.3.1935_56.peg

162. Tolfenamic Acid M5B beta-glucuronidase
   H2O + Tolfenamic Acid M5B → D-glucuronate + N-(2-Methyl-3-Chloro-5-Hydroxyphenyl)-Anthranilic Acid  (cytosol)
   Genes: 1154923.3.1935_56.peg

163. N-(2-Methyl-3-Chloro-5-Hydroxyphenyl)-Anthranilic Acid beta-glucuronidase
   H2O + N-(2-Methyl-3-Chloro-5-Hydroxyphenyl)-Anthranilic Acid → D-glucuronate + H+ + Tolfenamic Acid 1B  (cytosol)
   Genes: 1154923.3.1935_56.peg

164. N-(2-Carboxy-3-Chlorophenyl)-Anthranilic Acid beta-glucuronidase
   H2O + N-(2-Carboxy-3-Chlorophenyl)-Anthranilic Acid → D-glucuronate + H+ + Tolfenamic Acid 4  (cytosol)
   Genes: 1154923.3.1935_56.peg

165. N-(2-Methyl-3-Chloro-4-Metoxyphenyl)-Anthranilic Acid beta-glucuronidase
   H2O + N-(2-Methyl-3-Chloro-4-Metoxyphenyl)-Anthranilic Acid → D-glucuronate + H+ + Tolfenamic Acid 1X  (cytosol)
   Genes: 1154923.3.1935_56.peg

166. Telmisartan Glucuronide beta-glucuronidase
   H2O + Telmisartan Glucuronide → D-glucuronate + H+ + Telmisartan  (cytosol)
   Genes: 1154923.3.1935_56.peg

167. Tolcapone N-Acetyl Amino Glucuronide beta-glucuronidase
   H2O + Tolcapone N-Acetyl Amino Glucuronide → D-glucuronate + Tolcapone N-Acetyl Amino Metabolite  (cytosol)
   Genes: 1154923.3.1935_56.peg

168. Tolcapone Amine Glucuronide beta-glucuronidase
   H2O + Tolcapone Amine Glucuronide → D-glucuronate + Tolcapone Amine Derivative  (cytosol)
   Genes: 1154923.3.1935_56.peg

169. Tolcapone 3-Beta-D-Glucuronide beta-glucuronidase
   H2O + Tolcapone 3-Beta-D-Glucuronide → D-glucuronate + Tolcapone  (cytosol)
   Genes: 1154923.3.1935_56.peg

170. Tempol 1-O-Glucuronide And 4-O-Glucoside beta-glucuronidase
   H2O + Tempol 1-O-Glucuronide And 4-O-Glucoside → D-glucuronate + H+ + Tempol 4-O-Glucoside  (cytosol)
   Genes: 1154923.3.1935_56.peg

171. Tempol 4-O-Glucuronide beta-glucuronidase
   H2O + Tempol 4-O-Glucuronide → D-glucuronate + H+ + Tempol Hydroxylamine  (cytosol)
   Genes: 1154923.3.1935_56.peg

172. thiomethyl-sulphoxide-acetaminophen-glucuronide beta-glucuronidase
   H2O + thiomethyl-sulphoxide-acetaminophen-glucuronide → D-glucuronate + thiomethyl-sulphoxide-conjugate-acetaminophen  (cytosol)
   Genes: 1154923.3.1935_56.peg

173. Eltrombopag M3 (Glucuronide Conjugate) beta-glucuronidase
   2 S-Adenosyl-L-homocysteine + Eltrombopag M3 (Glucuronide Conjugate) + 4 H+ + 2 NADH → 2 S-Adenosyl-L-methionine + D-glucuronate + 2 NAD+ + Sb-611855 (Intermediate Of M3)  (cytosol)
   Genes: 1154923.3.1935_56.peg

174. glucuronide-conjugate of 3-methoxy-acetaminophen beta-glucuronidase
   S-Adenosyl-L-methionine + glucuronide-conjugate of 3-methoxy-acetaminophen + H2O → 3-methoxy-acetaminophen + S-Adenosyl-L-homocysteine + D-glucuronate + H+  (cytosol)
   Genes: 1154923.3.1935_56.peg

Genes: 1154923.3.1935_56.peg, 1154923.3.1720.peg, 1154923.3.604.peg

Subsystem: Drug metabolism